AGORA2 Rhodococcus erythropolis SK121: Pentose phosphate pathway
Organism: Rhodococcus erythropolis SK121
22 reactions and 18 genes.

- ATP + 2-deoxy-D-ribose => 2-deoxy-D-ribose 5-phosphate(2-) + ADP + H+ in the cytosol. Deoxyribokinase (EC 2.7.1.15), encoded by RHOER0001_RS22685 or RHOER0001_RS03765.
- 2-deoxy-D-ribose 5-phosphate(2-) <=> Acetaldehyde + Glyceraldehyde 3-phosphate in the cytosol. 2-Deoxy-D-ribose-5-phosphate acetaldehyde-lyase (EC 4.1.2.4), encoded by RHOER0001_RS08920.
- Glyceraldehyde 3-phosphate + Sedoheptulose 7-phosphate <=> D-Erythrose 4-phosphate + D-Fructose 6-phosphate in the cytosol. Transaldolase (EC 2.2.1.2), encoded by 596309.3.4997_41.peg.
- Sedoheptulose 1,7-bisphosphate <=> Dihydroxyacetone phosphate + D-Erythrose 4-phosphate in the cytosol. Sedoheptulose 1,7-bisphosphate D-glyceraldehyde-3-phosphate-lyase (EC 4.1.2.13), encoded by RHOER0001_RS22035.
- D-Erythrose 4-phosphate + D-xylulose 5-phosphate(2-) <=> D-Fructose 6-phosphate + Glyceraldehyde 3-phosphate in the cytosol. Transketolase (EC 2.2.1.1), encoded by 596309.3.4998_42.peg.
- alpha-D-Ribose 5-phosphate + D-xylulose 5-phosphate(2-) <=> Glyceraldehyde 3-phosphate + Sedoheptulose 7-phosphate in the cytosol. Transketolase (EC 2.2.1.1), encoded by 596309.3.4998_42.peg.
- ATP + Sedoheptulose 7-phosphate => ADP + H+ + Sedoheptulose 1,7-bisphosphate in the cytosol. ATPSedoheptulose 7-phosphate 1-phosphotransferase (EC 2.7.1.11), encoded by RHOER0001_RS23775.
- Gluconolactone + H2O <=> D-gluconate + H+ in the cytosol. D-Glucono-1,5-lactone lactonohydrolase (EC 3.1.1.17), encoded by RHOER0001_RS02960.
- ATP + D-gluconate => 6-Phospho-D-gluconate + ADP + H+ in the cytosol. gluconokinase (EC 2.7.1.12), encoded by RHOER0001_RS03975.
- 6-Phospho-D-gluconate => 2-Dehydro-3-deoxy-D-gluconate 6-phosphate + H2O in the cytosol. 6-phosphogluconate dehydratase (EC 4.2.1.12), no gene assigned.
- 2-Dehydro-3-deoxy-D-gluconate 6-phosphate => Glyceraldehyde 3-phosphate + Pyruvate in the cytosol. 2-dehydro-3-deoxy-phosphogluconate aldolase (EC 4.1.2.14), no gene assigned.
- 6-Phospho-D-gluconate + NADP+ => CO2 + NADPH + D-ribulose 5-phosphate(2-) in the cytosol. Phosphogluconate Dehydrogenase (EC 1.1.1.351, 1.1.1.44), encoded by 596309.3.2785_18.peg or 596309.3.5056_18.peg.
- D-ribulose 5-phosphate(2-) <=> D-xylulose 5-phosphate(2-) in the cytosol. Ribulose 5-Phosphate 3-Epimerase (EC 5.1.3.1), encoded by RHOER0001_RS24305.
- phosphate + D-xylulose 5-phosphate(2-) => Acetyl phosphate + Glyceraldehyde 3-phosphate + H2O in the cytosol. D-Xylulose 5-phosphate D-glyceraldehyde-3-phosphate-lyase (EC 4.1.2.22), encoded by RHOER0001_RS08115.
- alpha-D-Ribose 5-phosphate <=> D-ribulose 5-phosphate(2-) in the cytosol. Ribose-5-Phosphate Isomerase (EC 5.3.1.6), encoded by 596309.3.4606_40.peg.
- beta-D-glucose 6-phosphate + NADP+ <=> 6-phospho-D-glucono-1,5-lactone + H+ + NADPH in the cytosol. beta-D-Glucose-6-phosphateNADP+ 1-oxoreductase (EC 1.1.1.49), encoded by 596309.3.4996_46.peg.
- 6-phospho-D-glucono-1,5-lactone + H2O => 6-Phospho-D-gluconate + H+ in the cytosol. 6-Phosphogluconolactonase (EC 3.1.1.31), encoded by 596309.3.4994_31.peg.
- D-Glucose 6-phosphate + NADP+ => 6-phospho-D-glucono-1,5-lactone + H+ + NADPH in the cytosol. glucose 6-phosphate dehydrogenase, encoded by 596309.3.4996_46.peg.
- D-glucose [extracellular space] + H2O [extracellular space] + Ubiquinone-8 [cytosol] => D-gluconate [extracellular space] + H+ [extracellular space] + Ubiquinol-8 [cytosol]. Glucose dehydrogenase (ubiquinone-8 as acceptor), no gene assigned.
- ATP + D-ribose => ADP + H+ + alpha-D-Ribose 5-phosphate in the cytosol. Ribokinase (EC 2.7.1.15), encoded by RHOER0001_RS03765 or RHOER0001_RS22685.
- ATP + alpha-D-Ribose 5-phosphate <=> AMP + H+ + 5-Phospho-alpha-D-ribose 1-diphosphate in the cytosol. Phosphoribosylpyrophosphate Synthetase (EC 2.7.6.1), encoded by RHOER0001_RS31175.
- ATP + D-xylulose => ADP + H+ + D-xylulose 5-phosphate(2-) in the cytosol. Xylulokinase (EC 2.7.1.17), encoded by RHOER0001_RS31290.

Genes: RHOER0001_RS22685, RHOER0001_RS03765, RHOER0001_RS08920, RHOER0001_RS22035, RHOER0001_RS02960, 596309.3.4996_46.peg, 596309.3.2785_18.peg, 596309.3.5056_18.peg, RHOER0001_RS03975, RHOER0001_RS23775, 596309.3.4994_31.peg, RHOER0001_RS31175, RHOER0001_RS24305, 596309.3.4606_40.peg, 596309.3.4997_41.peg, 596309.3.4998_42.peg, RHOER0001_RS08115, RHOER0001_RS31290